One subsystem of AGORA2 Escherichia coli EPEC C342 62, a genome-scale metabolic model of Escherichia coli EPEC C342 62, version 2.01: 25 reactions and 32 genes.

1. 1,4-beta-D-Glucan glucohydrolase, EC 3.2.1.21
   cellobiose + H2O → 2 D-glucose  (cytosol)
   Genes: WP_000871516.1
   MetaNetX MNXR6106

2. beta-glucosidase (methyl-alpha-D-glucoside), EC 3.2.1.21
   H2O + alpha-Methyl-D-glucoside ⇌ D-glucose + methanol  (cytosol)
   Genes: WP_000871516.1
   MetaNetX MNXR94312

3. beta-glucosidase, EC 3.2.1.21
   H2O + beta-Methylglucoside ⇌ D-glucose + methanol  (cytosol)
   Genes: WP_000871516.1
   MetaNetX MNXR94313

4. Maltose phosphorylase, EC 2.4.1.8
   Maltose + phosphate ⇌ beta D-Glucose 1-phosphate + D-glucose  (cytosol)
   Genes: BE74_RS15265 and BE74_RS15265
   MetaNetX MNXR93724

5. alpha,alpha-Trehalose:orthophosphate beta-D-glucosyltransferase, EC 2.4.1.64
   phosphate + Trehalose ⇌ beta D-Glucose 1-phosphate + D-glucose  (cytosol)
   Genes: BE74_RS15265 and BE74_RS15265
   MetaNetX MNXR93767

6. Sucrose:sucrose 1F-beta-D-fructosyltransferase
   2 Sucrose ⇌ 1F-beta-D-Fructosylsucrose + D-glucose  (cytosol)
   Genes: WP_001299049.1 or BE74_RS17840

7. beta-glucoside kinase, cellobiose kinase
   ATP + cellobiose → 6-Phospho-beta-D-glucosyl-(1,4)-D-glucose + ADP + H+  (cytosol)
   Genes: WP_001116548.1 or BE74_RS0124520
   MetaNetX MNXR26477

8. glycogen synthase (ADPGlc), EC 2.4.1.21
   ADP alpha-D-glucoside(2-) → ADP + Glycogen + H+  (cytosol)
   Genes: BE74_RS04510
   MetaNetX MNXR80378

9. glycogen phosphorylase
   Glycogen + phosphate → D-Glucose 1-phosphate  (cytosol)
   Genes: (BE74_RS04580 or WP_000081909.1) or (BE74_RS04515 or WP_000993449.1)
   MetaNetX MNXR93939

10. D Glucose 1 phosphate D glucose 1 phosphate 6 phosphotransferase irreversible
   2 D-Glucose 1-phosphate + H+ → Alpha-D-Glucose 1,6-bisphosphate + D-glucose  (cytosol)
   Genes: WP_001296796.1

11. Maltodextrin phosphorylase (maltopentaose), EC 2.4.1.1
   maltopentaose + phosphate ⇌ D-Glucose 1-phosphate + Maltotetraose  (cytosol)
   Genes: BE74_RS04580 or WP_000081909.1
   MetaNetX MNXR83380

12. Maltodextrin phosphorylase (maltohexaose), EC 2.4.1.1
   Maltohexaose + phosphate ⇌ D-Glucose 1-phosphate + maltopentaose  (cytosol)
   Genes: WP_000081909.1 or BE74_RS04580
   MetaNetX MNXR39735

13. Maltodextrin phosphorylase (maltoheptaose), EC 2.4.1.1
   maltoheptaose + phosphate ⇌ D-Glucose 1-phosphate + Maltohexaose  (cytosol)
   Genes: BE74_RS04580 or WP_000081909.1
   MetaNetX MNXR39736

14. Amylomaltase (maltohexaose), EC 2.4.1.25
   Maltose + Maltohexaose → D-glucose + maltoheptaose  (cytosol)
   Genes: BE74_RS04585
   MetaNetX MNXR94166

15. Amylomaltase (maltopentaose), EC 2.4.1.25
   Maltose + maltopentaose → D-glucose + Maltohexaose  (cytosol)
   Genes: BE74_RS04585
   MetaNetX MNXR94165

16. Amylomaltase (maltotetraose), EC 2.4.1.25
   Maltose + Maltotetraose → D-glucose + maltopentaose  (cytosol)
   Genes: BE74_RS04585
   MetaNetX MNXR94164

17. maltose-6-phosphate hydrolase, EC 3.2.1.122
   H2O + Maltose 6-phosphate → D-Glucose 6-phosphate + D-glucose  (cytosol)
   Genes: BE74_RS03235
   MetaNetX MNXR93691

18. alpha,alpha-trehalose-phosphate synthase (UDP-forming), EC 2.4.1.15
   D-Glucose 6-phosphate + UDPglucose → H+ + alpha,alpha-Trehalose 6-phosphate + UDP  (cytosol)
   Genes: BE74_RS12835
   MetaNetX MNXR69996

19. trehalose-6-phosphate hydrolase, EC 3.2.1.93
   H2O + alpha,alpha-Trehalose 6-phosphate → D-Glucose 6-phosphate + D-glucose  (cytosol)
   Genes: BE74_RS00310
   MetaNetX MNXR93690

20. trehalose-phosphatase, EC 3.1.3.12
   H2O + alpha,alpha-Trehalose 6-phosphate → phosphate + Trehalose  (cytosol)
   Genes: BE74_RS12830 or WP_001295645.1
   MetaNetX MNXR5121

21. maltose trehalose isomerase, EC 5.4.99.16
   Trehalose ⇌ Maltose  (cytosol)
   Genes: BE74_RS07160 or WP_000073248.1
   MetaNetX MNXR3648

22. Amylomaltase (maltotriose), EC 2.4.1.25
   Maltose + maltotriose → D-glucose + Maltotetraose  (cytosol)
   Genes: BE74_RS04585
   MetaNetX MNXR94163

23. Alpha-Glucosidase, EC 3.2.1.20
   H2O + Maltose → 2 D-glucose  (cytosol)
   Genes: WP_000695479.1 or BE74_RS20785 or (WP_000648992.1 or BE74_RS19080)
   KEGG R00028; MetaNetX MNXR101350

24. maltose O-acetyltransferase, EC 2.3.1.79
   Acetyl-CoA + Maltose ⇌ Acetyl-maltose + CoA  (cytosol)
   Genes: BE74_RS20505 or WP_000102564.1
   MetaNetX MNXR3392

25. Alpha, Alpha-Trehalase, EC 3.2.1.28
   H2O + Trehalose → 2 D-glucose  (cytosol)
   Genes: (WP_000841709.1 or BE74_RS16260 or WP_000934218.1) or BE74_RS04045 or (BE74_RS14145 or WP_000945924.1)
   KEGG R06103; MetaNetX MNXR95163

Subsystem: Starch and sucrose metabolism